SoFBA (taritkonuntakiet/dphil-fba-models): sulfate reduction II (assimilatory)
Organism: an organism or community that the file does not name
4 reactions and 4 genes.

reaction | equation | compartment | EC | gene rule | PMID
1.8.4.9_RXN_p_day: 1.8.4.9-RXN:Adenylyl-sulfate reductase (glutathione) | APS + 2 GLUTATHIONE → 0.91 OXIDIZED-GLUTATHIONE + AMP + 0.09 OXIDIZED-GLUTATHIONE + 0.85 SO3 + 1.94 H+ + 0.15 aSO3 | compartment p | 1.8.4.9 | (SOLYC03G031620.2) or (SOLYC02G080640.2) or (SOLYC02G032860.2) | -
SULFITE_REDUCTASE_FERREDOXIN_RXN_p_day: SULFITE-REDUCTASE-FERREDOXIN-RXN:Sulfite reductase (ferredoxin) | 0.15 aSO3 + 0.85 SO3 + 6.85 H+ + 6 Reduced_ferredoxins → 6 Oxidized_ferredoxins + 3 H2O + HS | compartment p | 1.8.7.1 | SOLYC11G065620.1 | -
1.8.4.9_RXN_p_night: 1.8.4.9-RXN:Adenylyl-sulfate reductase (glutathione) | APS + 2 GLUTATHIONE → AMP + 0.85 SO3 + 1.94 H+ + 0.09 OXIDIZED-GLUTATHIONE + 0.15 aSO3 + 0.91 OXIDIZED-GLUTATHIONE | compartment p | 1.8.4.9 | (SOLYC03G031620.2) or (SOLYC02G080640.2) or (SOLYC02G032860.2) | -
SULFITE_REDUCTASE_FERREDOXIN_RXN_p_night: SULFITE-REDUCTASE-FERREDOXIN-RXN:Sulfite reductase (ferredoxin) | 0.85 SO3 + 6 Reduced_ferredoxins + 0.15 aSO3 + 6.85 H+ → 6 Oxidized_ferredoxins + HS + 3 H2O | compartment p | 1.8.7.1 | SOLYC11G065620.1 | -

Genes: SOLYC11G065620.1, SOLYC03G031620.2, SOLYC02G080640.2, SOLYC02G032860.2